D-Glutamine and D-glutamate metabolism in Latilactobacillus fuchuensis DSM 14340 = JCM 11249
Subsystem of Lactobacillus fuchuensis DSM 14340 = JCM 11249 (Tjmoutinho/Lactobacillus), a genome-scale metabolic model of Latilactobacillus fuchuensis DSM 14340 = JCM 11249. It holds 3 reactions and 2 genes.
The model file names no subsystems; reactions are grouped by the subsystem or pathway that their identifiers have in BiGG, VMH, KEGG or MetaCyc, so a group may be only a fragment of its pathway.

- L-Glutamate <=> D-Glutamate in the cytosol. glutamate racemase (EC 5.1.1.3), encoded by 1423747_._3_._peg_._1058.
- ATP + D-Glutamate + UDP-N-acetylmuramoyl-L-alanine => ADP + Phosphate + H+ + UDP-N-acetylmuramoyl-L-alanyl-D-glutamate in the cytosol. UDP-N-acetylmuramoyl-L-alanine:D-glutamate ligase(ADP-forming) (EC 6.3.2.9), encoded by 1423747_._3_._peg_._671.
- ATP + L-Alanine + UDP-MurNAc => ADP + Phosphate + H+ + UDP-N-acetylmuramoyl-L-alanine in the cytosol. UDP-N-acetylmuramate:L-alanine ligase (ADP-forming) (EC 6.3.2.8), no gene assigned.

Genes: 1423747_._3_._peg_._671, 1423747_._3_._peg_._1058